Pyruvate metabolism in Yersinia pestis
Subsystem of No description (dengxiao01/model_contorl), a genome-scale metabolic model of Yersinia pestis. It holds 4 reactions and 4 genes.
The model file names no subsystems; reactions are grouped by the subsystem or pathway that their identifiers have in BiGG, VMH, KEGG or MetaCyc, so a group may be only a fragment of its pathway.

1. mnxr102097, EC 1.1.1.38, 1.1.1.40, 4.1.1.112, 4.1.1.3, 4.1.1.32, 4.1.2.52, 4.1.3.16, 4.1.3.17, 4.1.3.39, 4.4.1.1
   CO2 + pyruvate ⇌ H(+) + oxaloacetate  (generic compartment 1)
   Genes: maeA;YPO1511;y2658;YP_1401

2. mnxr188714, EC 2.3.1.19, 2.3.1.8
   acetyl-CoA + phosphate ⇌ acetyl phosphate + CoA  (generic compartment 1)
   Genes: pta;YPO2567;y1620;YP_2378

3. mnxr95269, EC 2.7.2.1, 2.7.2.15, 2.7.2.2
   acetate + ATP ⇌ acetyl phosphate + ADP  (generic compartment 1)
   Genes: ackA;YPO2566;y1622;YP_2377

4. mnxr190571, EC 6.2.1.1, 6.2.1.17
   acetyl-CoA + diphosphate + AMP ⇌ acetate + ATP + CoA  (generic compartment 1)
   Genes: acs;YPO0253;y0510;YP_0406

Genes: maeA;YPO1511;y2658;YP_1401, pta;YPO2567;y1620;YP_2378, acs;YPO0253;y0510;YP_0406, ackA;YPO2566;y1622;YP_2377